2775506928_genes (wtscott31/megasphaera-mjr8396c-gem): D-galacturonate degradation I
Organism: an organism or community that the file does not name
11 reactions and 8 genes.

1. D-glucuronate aldose-ketose-isomerase, EC 5.3.1.12
   Glucuronate <-> D-Fructuronate  (cytosol)
   Genes: 2776381908

2. D-glucuronate aldose-ketose-isomerase, EC 5.3.1.12
   beta-D-Glucuronic acid <-> D-Fructuronate  (cytosol)
   Genes: 2776381908

3. D-altronate hydro-lyase (2-dehydro-3-deoxy-D-gluconate-forming), EC 4.2.1.7
   D-Altronate -> H2O + 2-keto-3-deoxygluconate  (cytosol)
   Genes: 2776381458 or 2776381906

4. ATP:2-dehydro-3-deoxy-D-gluconate 6-phosphotransferase, EC 2.7.1.178, 2.7.1.45
   ATP + 2-keto-3-deoxygluconate -> H+ + ADP + 2-Keto-3-deoxy-6-phosphogluconate  (cytosol)
   Genes: 2776381915

5. 2-dehydro-3-deoxy-D-gluconate-6-phosphate D-glyceraldehyde-3-phosphate-lyase, EC 4.1.2.55, 4.1.2.14
   2-Keto-3-deoxy-6-phosphogluconate <-> Pyruvate + Glyceraldehyde3-phosphate  (cytosol)

6. 2-dehydro-3-deoxy-D-galactonate-6-phosphate D-glyceraldehyde-3-phosphate-lyase (pyruvate-forming), EC 4.1.2.55, 4.1.2.14
   2-Dehydro-3-deoxy-D-galactonate 6-phosphate <-> Pyruvate + Glyceraldehyde3-phosphate  (cytosol)

7. D-4-Hydroxy-2-oxoglutarate glyoxylate-lyase, EC 4.1.1.112
   (2R)-2-hydroxy-4-oxopentanedioate <-> Pyruvate + Glyoxalate  (cytosol)
   Genes: 2776381754 or 2776382270 or 2776382307

8. ATP:2-dehydro-3-deoxy-D-gluconate 6-phosphotransferase, EC 2.7.1.178, 2.7.1.45
   ATP + 2-keto-3-deoxygluconate -> H+ + ADP + 2-Dehydro-3-deoxy-D-galactonate 6-phosphate  (cytosol)
   Genes: 2776381915

9. D-Galacturonate aldose-ketose-isomerase, EC 5.3.1.12
   D-Galacturonate <-> D-Tagaturonate  (cytosol)
   Genes: 2776381908

10. D-Altronate:NAD+ 3-oxidoreductase, EC 1.1.1.58
   NAD + D-Altronate <-> H+ + NADH + D-Tagaturonate  (cytosol)
   Genes: 2776381907

11. D-Galacturonate aldose-ketose-isomerase, EC 5.3.1.12
   galacturonate <-> D-Tagaturonate  (cytosol)
   Genes: 2776381908

Genes: 2776381908, 2776381458, 2776381906, 2776381915, 2776381907, 2776381754, 2776382270, 2776382307